Organism: Rattus norvegicus
Category: Metabolite Pathway / Metabolic
Propagated by homology from SMP0022963

## Description
A triglyceride (TG, triacylglycerol, TAG, or triacylglyceride) is an ester derived from glycerol and three fatty acids. Triglycerides are the main constituents of body fat in humans and other animals, as well as vegetable fat. They are also present in the blood to enable the bidirectional transference of adipose fat and blood glucose from the liver, and are a major component of human skin oils. (Wikipedia) De novo biosynthesis of triglycerides is also known as the phosphatidic acid pathway, and it is mainly associated with the liver and adipose tissue. All membrane-localized enzymes are coloured dark green in the image. First, dihydroxyacetone phosphate (or glycerone phosphate) from glycolysis is used by the cytosolic enzyme glycerol-3-phosphate dehydrogenase [NAD(+)] to synthesize sn-glycerol 3-phosphate. Second, the mitochondrial outer membrane enzyme glycerol-3-phosphate acyltransferase esterifies an acyl-group to the sn-1 position of sn-glycerol 3-phosphate to form 1-acyl-sn-glycerol 3-phosphate (lysophosphatidic acid or LPA). The next three steps are localized to the endoplasmic reticulum membrane. The enzyme 1-acyl-sn-glycerol-3-phosphate acyltransferase converts LPA into phosphatidic acid (1,2-diacyl-sn-glycerol 3-phosphate) by esterifying an acyl-group to the sn-2 position of the glycerol backbone. Next, magnesium-dependent phosphatidate phosphatase catalyzes the conversion of phosphatidic acid into diacylglycerol. Last, the enzyme diacylglycerol O-acyltransferase synthesizes triacylglycerol from diacylglycerol and a fatty acyl-CoA.

## Proteins
Glycerol-3-phosphate dehydrogenase [NAD(+)], cytoplasmic (Gpd1, Q5I0F4)

## Metabolites
Clupanodonoyl-CoA; Coenzyme A; DG(20:1(11Z)/22:5(7Z,10Z,13Z,16Z,19Z)/0:0); Dihydroxyacetone phosphate; Glycerol 3-phosphate; Gondoyl-CoA; Hydrogen Ion; LysoPA(20:1(11Z)/0:0); Meadoyl-CoA; NAD; NADH; PA(20:1(11Z)/22:5(7Z,10Z,13Z,16Z,19Z)); Phosphate; TG(20:1(11Z)/22:5(7Z,10Z,13Z,16Z,19Z)/20:3(5Z,8Z,11Z)); Water

## Reactions among these elements
1. Dihydroxyacetone phosphate + NADH => Glycerol 3-phosphate + NAD; enzyme: Glycerol-3-phosphate dehydrogenase [NAD(+)], cytoplasmic
2. Gondoyl-CoA + Glycerol 3-phosphate => Coenzyme A + LysoPA(20:1(11Z)/0:0); enzyme: Glycerol-3-phosphate acyltransferase (Gpat2)
3. LysoPA(20:1(11Z)/0:0) + Clupanodonoyl-CoA => Coenzyme A + PA(20:1(11Z)/22:5(7Z,10Z,13Z,16Z,19Z)); enzyme: 1-Acyl-sn-glycerol-3-phosphate acyltransferase
4. PA(20:1(11Z)/22:5(7Z,10Z,13Z,16Z,19Z)) + Water => DG(20:1(11Z)/22:5(7Z,10Z,13Z,16Z,19Z)/0:0) + Phosphate; enzyme: Phosphatidate phosphatase
5. DG(20:1(11Z)/22:5(7Z,10Z,13Z,16Z,19Z)/0:0) + Meadoyl-CoA => TG(20:1(11Z)/22:5(7Z,10Z,13Z,16Z,19Z)/20:3(5Z,8Z,11Z)) + Coenzyme A; enzyme: Diacylglycerol O-acyltransferase

## References
PMID 15057822, PMID 22673903

Pathway: De Novo Triacylglycerol Biosynthesis TG(20:1(11Z)/22:5(7Z,10Z,13Z,16Z,19Z)/20:3(5Z,8Z,11Z)) (SMP0171866, PW173535)